Pathway: Cobalamin transport and metabolism - Sphingomonas sp. NIBR02145
KEGG pathway spnb04980
Organism: Sphingomonas sp. NIBR02145 (Prokaryotes > Bacteria > Alphaproteobacteria > Sphingomonas)
The steps and any description are KEGG's general ones. This genome's genes are matched to them by orthology.
Only part of this genome's gene assignments is listed here.
Class: Organismal Systems > Digestive system

## Interactions and regulation (reference wiring, genes placed by orthology)
- Cobamide coenzyme activates scpA.

## Genes
- metH (O3305_12855): methionine synthase [K00548; EC 2.1.1.13]
- O3305_12860: 5-methyltetrahydrofolate--homocysteine methyltransferase [K00548; EC 2.1.1.13]
- scpA (O3305_03185): methylmalonyl-CoA mutase [K01847; EC 5.4.99.2]
